4 hydroxyphenylacetate catabolism in Serratia rubidaea 1122
Subsystem of EMBL GEMs Serratia rubidaea 1122, a genome-scale metabolic model of Serratia rubidaea 1122. It holds 8 reactions and 13 genes.
The model file names no subsystems; reactions are grouped by the subsystem or pathway that their identifiers have in BiGG, VMH, KEGG or MetaCyc, so a group may be only a fragment of its pathway.

- Flavin adenine dinucleotide reduced + O2 + 4-Hydroxyphenylacetate → Flavin adenine dinucleotide oxidized + H2O + 3-4-Dihydroxyphenylacetate in the cytosol. 4 hydroxyphenylacetate 3 monooxygenase FADH2 (EC 1.14.14.9), encoded by hpaB or thiD.
- O2 + 3-4-Dihydroxyphenylacetate → H+ + 2-Hydroxy-5-carboxymethylmuconate-Semialdehyde in the cytosol. 3 4 dihydroxyphenylacetate 2 3 dioxygenase (EC 1.13.11.15), encoded by WP_015670783.1 or WP_061322570.1.
- H2O + Nicotinamide adenine dinucleotide + 2-Hydroxy-5-carboxymethylmuconate-Semialdehyde → 2 H+ + Nicotinamide adenine dinucleotide - reduced + 5-Carboxymethyl-2-hydroxymuconate in the cytosol. 4 carboxy 2 hydroxymuconate 6 semialdehyde dehydrogenase (EC 1.2.1.60), encoded by WP_061325153.1.
- 5-Carboxymethyl-2-hydroxymuconate → 5-Carboxy-2-oxohept-3-enedioate in the cytosol. 5 carboxymethyl 2 hydroxymuconate delta isomerase (EC 5.3.3.10), encoded by WP_061325150.1.
- H+ + 5-Carboxy-2-oxohept-3-enedioate → CO2 + 2-Hydroxyhepta-2-4-dienedioate in the cytosol. 5 carboxy 2 oxohept 3 enedioate decarboxylation, encoded by I6G83_RS09895.
- H2O + 2-Hydroxyhepta-2-4-dienedioate → 4-Hydroxy-2-ketopimelate in the cytosol. 2hh24dd hydratase, encoded by hpaH or I6G83_RS03770.
- 4-Hydroxy-2-ketopimelate → Pyruvate + Succinic semialdehyde in the cytosol. 4h2kpi Lyase (EC 4.1.2.52), encoded by WP_061322186.1 or WP_061325148.1.
- H+ + Nicotinamide adenine dinucleotide - reduced + O2 + 4-Hydroxyphenylacetate → H2O + Nicotinamide adenine dinucleotide + 3-4-Dihydroxyphenylacetate in the cytosol. 4 hydroxyphenylacetate 3 monooxygenase nadh (EC 1.14.14.9), encoded by hpaB or hpaC or thiD or WP_061322567.1 or (hpaB and hpaC).

Genes: hpaH, I6G83_RS03770, WP_061322186.1, WP_061325148.1, hpaB, thiD, WP_061325153.1, WP_061325150.1, WP_015670783.1, WP_061322570.1, hpaC, WP_061322567.1, I6G83_RS09895